One carbon pool by folate in Lactiplantibacillus plantarum LP91
Subsystem of Lactobacillus plantarum LP91 (Tjmoutinho/Lactobacillus), a genome-scale metabolic model of Lactiplantibacillus plantarum LP91. It holds 11 reactions and 7 genes.
The model file names no subsystems; reactions are grouped by the subsystem or pathway that their identifiers have in BiGG, VMH, KEGG or MetaCyc, so a group may be only a fragment of its pathway.

- NADP + 5-Methyltetrahydrofolate ⇌ NADPH + H+ + 5-10-Methylenetetrahydrofolate in the cytosol. 5-methyltetrahydrofolate:NADP+ oxidoreductase (EC 1.5.1.20), encoded by 1403542_._3_._peg_._1002.
- NADP + 5-10-Methylenetetrahydrofolate ⇌ NADPH + 5-10-Methenyltetrahydrofolate in the cytosol. 5,10-methylenetetrahydrofolate:NADP+ oxidoreductase (EC 1.5.1.5), encoded by 1403542_._3_._peg_._1179 and 1403542_._3_._peg_._1179.
- H2O + 5-10-Methenyltetrahydrofolate ⇌ H+ + 10-Formyltetrahydrofolate in the cytosol. 5,10-Methenyltetrahydrofolate 5-hydrolase(decyclizing) (EC 3.5.4.9), encoded by 1403542_._3_._peg_._1330 or (1403542_._3_._peg_._1179 and 1403542_._3_._peg_._1179).
- ATP + Formate + Tetrahydrofolate ⇌ ADP + Phosphate + 10-Formyltetrahydrofolate in the cytosol. Formate:tetrahydrofolate ligase (ADP-forming) (EC 6.3.4.3), encoded by 1403542_._3_._peg_._1330.
- 2 H+ + Tetrahydrofolate + N-Formyl-GAR ⇌ H2O + 5-10-Methenyltetrahydrofolate + GAR in the cytosol. rxn03005 (EC 2.1.2.2), encoded by 1403542_._3_._peg_._2064.
- H2O + 5-10-Methenyltetrahydrofolate ⇌ H+ + 5-Formyltetrahydrofolate in the cytosol. S-Aminomethyldihydrolipoylprotein:(6S)-tetrahydrofolate aminomethyltransferase (ammonia-forming) (EC 2.1.2.10), encoded by 1403542_._3_._peg_._2064.
- L-Glutamate + 5-Formyltetrahydrofolate ⇌ H+ + Tetrahydrofolate + N-Formyl-L-glutamate in the cytosol. 5-Formyltetrahydrofolate:L-glutamate N-formiminotransferase (EC 2.1.2.5), encoded by 1403542_._3_._peg_._1195.
- NADP + Tetrahydrofolate ⇌ NADPH + H+ + Dihydrofolate in the cytosol. 5,6,7,8-Tetrahydrofolate:NADP+ oxidoreductase (EC 1.5.1.3), encoded by 1403542_._3_._peg_._1406.
- NADP + Dihydrofolate ⇌ NADPH + H+ + Folate in the cytosol. Dihydrofolate:NADP+ oxidoreductase (EC 1.5.1.3), encoded by 1403542_._3_._peg_._1406.
- ATP + 5-Formyltetrahydrofolate → ADP + Phosphate + 5-10-Methenyltetrahydrofolate in the cytosol. 5-Formyltetrahydrofolate cyclo-ligase (ADP-forming) (EC 6.3.3.2), encoded by 1403542_._3_._peg_._1153.
- NAD + 5-Methyltetrahydrofolate ⇌ NADH + H+ + 5-10-Methylenetetrahydrofolate in the cytosol. 5-methyltetrahydrofolate:NAD+ oxidoreductase (EC 1.5.1.20), encoded by 1403542_._3_._peg_._1002.

Genes: 1403542_._3_._peg_._1002, 1403542_._3_._peg_._1179, 1403542_._3_._peg_._1195, 1403542_._3_._peg_._1330, 1403542_._3_._peg_._1153, 1403542_._3_._peg_._2064, 1403542_._3_._peg_._1406